One subsystem of 2014_09_30_model_FIRST_GENERAL (marichards/methanococcus), a genome-scale metabolic model of an organism or community that the file does not name: 3 reactions and 3 genes.
The model file names no subsystems; reactions are grouped by the subsystem or pathway that their identifiers have in BiGG, VMH, KEGG or MetaCyc, so a group may be only a fragment of its pathway.

- H2O + 4-Phosphonooxy-threonine => H + Phosphate + 4-Hydroxy-L-threonine in the cytosol. O-Phospho-4-hydroxy-L-threonine phospho-lyase (adding water) (EC 4.2.3.1), encoded by mmp0135.
- L-Glutamine + Glyceraldehyde3-phosphate + D-Ribulose5-phosphate => 2 H + 3 H2O + Phosphate + L-Glutamate + Pyridoxal_phosphate in the cytosol. rxn05144, encoded by mmp0103 or mmp1656.
- H + 2-Amino-3-oxo-4-phosphonooxybutyrate => CO2 + 3-Amino-2-oxopropyl_phosphate in the cytosol. rxn05116, no gene assigned.

Genes: mmp0135, mmp0103, mmp1656

Subsystem: Vitamin B6 metabolism